One subsystem of L_lactis_NZ9000 (DriesClose/Validation-PaRMMoSaHN), a genome-scale metabolic model of an organism or community that the file does not name: 3 reactions and 2 genes.

1. Formate:tetrahydrofolate ligase (ADP-forming), EC 6.3.4.3
   ATP + Formate + Tetrahydrofolate → Phosphate + ADP + 10-Formyltetrahydrofolate  (cytosol)
   Genes: KDHFCO_08270

2. 5,10-Methenyltetrahydrofolate 5-hydrolase(decyclizing), EC 3.5.4.9
   H2O + 5-10-Methenyltetrahydrofolate ⇌ H+ + 10-Formyltetrahydrofolate  (cytosol)
   Genes: KDHFCO_08795

3. 5,10-methylenetetrahydrofolate:NADP+ oxidoreductase, EC 1.5.1.5
   NADP + 5-10-Methylenetetrahydrofolate ⇌ NADPH + 5-10-Methenyltetrahydrofolate  (cytosol)
   Genes: KDHFCO_08795

Genes: KDHFCO_08270, KDHFCO_08795

Subsystem: LWP-GS